AGORA2 Streptococcus mutans ST6: Vitamin B12 metabolism
Organism: Streptococcus mutans ST6
10 reactions and 1 gene.

1. adenosylcobyric acid synthase (glutamine-hydrolysing) (ADCYRS), EC 6.3.5.10
   Adenosyl cobyrinate diamide + 4 ATP + 4 L-glutamine + 4 H2O -> adenosyl-cobyric acid + 4 ADP + 4 L-glutamate + 4 H+ + 4 phosphate  (cytosol)
   Genes: 857117.3.498.peg

2. Cobinamide adenyltransferase (CBIAT), EC 2.5.1.17
   ATP + Cobinamide + H+ <-> Adenosyl cobinamide + triphosphate(5-)  (cytosol)

3. Adenosyl cobinamide kinase (ADOCBIK), EC 2.7.1.156
   Adenosyl cobinamide + ATP -> Adenosyl cobinamide phosphate + ADP + H+  (cytosol)

4. Adenosyl cobinamide phosphate guanyltransferase (ACBIPGT), EC 2.7.1.156
   Adenosyl cobinamide phosphate + GTP + H+ -> Adenosine-GDP-cobinamide + Diphosphate  (cytosol)

5. Adenosylcobalamin 5-phosphate synthase (ADOCBLS), EC 3.1.3.73
   Adenosine-GDP-cobinamide + N1-(alpha-D-ribosyl)-5,6-dimethylbenzimidazole -> Adenosylcobalamin + GMP + H+  (cytosol)

6. protoporphyrinogen oxidase (anaerobic) (PPPGO3), EC 1.3.3.4
   3 Fumarate + Protoporphyrinogen IX -> Protoporphyrin + 3 Succinate  (cytosol)

7. alpha-ribazole 5-phosphate phosphatase (RZ5PP), EC 3.1.3.-
   N1-(5-Phospho-alpha-D-ribosyl)-5,6-dimethylbenzimidazole + H2O -> phosphate + N1-(alpha-D-ribosyl)-5,6-dimethylbenzimidazole  (cytosol)

8. uroporphyrinogen methyltransferase (UPP3MT), EC 2.1.1.107
   2 S-Adenosyl-L-methionine + Uroporphyrinogen III -> 2 S-Adenosyl-L-homocysteine + dihydrosirohydrochlorin + H+  (cytosol)

9. sirohydrochlorin dehydrogenase (NAD) (SHCHD2), EC 1.3.1.76, 2.1.1.107
   dihydrosirohydrochlorin + NAD+ -> H+ + NADH + sirohydrochlorin  (cytosol)

10. sirohydrochlorin ferrochelatase (SHCHF), EC 2.1.1.107, 1.3.1.76, 4.99.1.4
   Fe2+ + sirohydrochlorin -> 3 H+ + Siroheme  (cytosol)